De Novo Triacylglycerol Biosynthesis TG(22:1(13Z)/20:4(5Z,8Z,11Z,14Z)/18:4(6Z,9Z,12Z,15Z)) (PW174130)

Organism: Rattus norvegicus
Category: Metabolic
Propagated by homology from PW024521

Summary:
A triglyceride (TG, triacylglycerol, TAG, or triacylglyceride) is an ester derived from glycerol and three fatty acids. Triglycerides are the main constituents of body fat in humans and other animals, as well as vegetable fat. They are also present in the blood to enable the bidirectional transference of adipose fat and blood glucose from the liver, and are a major component of human skin oils. (Wikipedia) De novo biosynthesis of triglycerides is also known as the phosphatidic acid pathway, and it is mainly associated with the liver and adipose tissue. All membrane-localized enzymes are coloured dark green in the image. First, dihydroxyacetone phosphate (or glycerone phosphate) from glycolysis is used by the cytosolic enzyme glycerol-3-phosphate dehydrogenase [NAD(+)] to synthesize sn-glycerol 3-phosphate. Second, the mitochondrial outer membrane enzyme glycerol-3-phosphate acyltransferase esterifies an acyl-group to the sn-1 position of sn-glycerol 3-phosphate to form 1-acyl-sn-glycerol 3-phosphate (lysophosphatidic acid or LPA). The next three steps are localized to the endoplasmic reticulum membrane. The enzyme 1-acyl-sn-glycerol-3-phosphate acyltransferase converts LPA into phosphatidic acid (1,2-diacyl-sn-glycerol 3-phosphate) by esterifying an acyl-group to the sn-2 position of the glycerol backbone. Next, magnesium-dependent phosphatidate phosphatase catalyzes the conversion of phosphatidic acid into diacylglycerol. Last, the enzyme diacylglycerol O-acyltransferase synthesizes triacylglycerol from diacylglycerol and a fatty acyl-CoA.

Proteins:
Glycerol-3-phosphate dehydrogenase [NAD(+)], cytoplasmic (Gpd1, Q5I0F4)

Metabolites:
Arachidonyl-CoA; Coenzyme A; DG(22:1(13Z)/20:4(5Z,8Z,11Z,14Z)/0:0); Dihydroxyacetone phosphate; Erucoyl-CoA; Glycerol 3-phosphate; Hydrogen Ion; LysoPA(22:1(13Z)/0:0); NAD; NADH; PA(22:1(13Z)/20:4(5Z,8Z,11Z,14Z)); Phosphate; Stearidonoyl-CoA; TG(22:1(13Z)/20:4(5Z,8Z,11Z,14Z)/18:4(6Z,9Z,12Z,15Z)); Water

Reactions among these elements:
1. Dihydroxyacetone phosphate + NADH => Glycerol 3-phosphate + NAD; catalyst: Glycerol-3-phosphate dehydrogenase [NAD(+)], cytoplasmic
2. Erucoyl-CoA + Glycerol 3-phosphate => Coenzyme A + LysoPA(22:1(13Z)/0:0); catalyst: Glycerol-3-phosphate acyltransferase (Gpat2)
3. LysoPA(22:1(13Z)/0:0) + Arachidonyl-CoA => Coenzyme A + PA(22:1(13Z)/20:4(5Z,8Z,11Z,14Z)); catalyst: 1-Acyl-sn-glycerol-3-phosphate acyltransferase
4. PA(22:1(13Z)/20:4(5Z,8Z,11Z,14Z)) + Water => DG(22:1(13Z)/20:4(5Z,8Z,11Z,14Z)/0:0) + Phosphate; catalyst: Phosphatidate phosphatase
5. DG(22:1(13Z)/20:4(5Z,8Z,11Z,14Z)/0:0) + Stearidonoyl-CoA => TG(22:1(13Z)/20:4(5Z,8Z,11Z,14Z)/18:4(6Z,9Z,12Z,15Z)) + Coenzyme A; catalyst: Diacylglycerol O-acyltransferase